RNA polymerase - Corynebacterium ulcerans 210931
KEGG pathway cuq03020
Organism: Corynebacterium ulcerans 210931 (Prokaryotes > Bacteria > Actinomycetota > Corynebacterium)
Derived from the reference map by orthology, which does not show that the pathway is active here.
Class: Genetic Information Processing > Transcription

[Genes]
rpoB (Cul210931_0372): DNA-directed RNA polymerase subunit beta [K03043; EC 2.7.7.6]
rpoC (Cul210931_0373): DNA-directed RNA polymerase subunit beta [K03046; EC 2.7.7.6]
rpoA (Cul210931_0446): DNA-directed RNA polymerase subunit alpha [K03040; EC 2.7.7.6]
rpoZ (Cul210931_1190): DNA-directed RNA polymerase subunit omega (RNAP omega subunit) [K03060; EC 2.7.7.6]
